AGORA2 Bifidobacterium bifidum ATCC 29521: genome-scale metabolic model of Bifidobacterium bifidum ATCC 29521 (version 2.01)
AGORA2 reconstructs the metabolism of human-associated microbes: drafts from KBase/ModelSEED refined with the DEMETER pipeline (Heinken et al. 2023, PMID 36658342).

The model has 996 reactions, 898 metabolites and 482 genes. Metabolites by compartment: cytosol 756, extracellular space 142.

Subsystems (reactions, genes):
- Exchange/demand reaction: 153, 105
- Transport, extracellular: 132, 45
- Glycerophospholipid metabolism: 113, 11
- Cell wall biosynthesis: 47, 16
- Fatty acid synthesis: 45, 5
- Nucleotide interconversion: 36, 21
- Glycolysis/gluconeogenesis: 26, 19
- Folate metabolism: 21, 13
- Valine, leucine, and isoleucine metabolism: 19, 9
- Ubiquinone and other terpenoid-quinone biosynthesis: 18, 0
- Peptide metabolism: 18, 3
- Pentose phosphate pathway: 17, 13
- Arginine and proline metabolism: 16, 17
- NAD metabolism: 16, 12
- Methionine and cysteine metabolism: 15, 14
- Aminosugar metabolism: 15, 11
- O-glycan degradation: 15, 0
- Pyruvate metabolism: 13, 12
- Citric acid cycle: 13, 6
- Glycine, serine, alanine, and threonine metabolism: 13, 13
- Terpenoid backbone biosynthesis: 13, 8
- Starch and sucrose metabolism: 12, 5
- Purine synthesis: 11, 10
- Histidine metabolism: 11, 11
- Vitamin B12 metabolism: 10, 0
- Phenylalanine metabolism: 10, 10
- Thiamine metabolism: 9, 8
- Plant polysaccharide degradation: 9, 2
- Pyrimidine synthesis: 9, 17
- Fructose and mannose metabolism: 9, 3
- Vitamin B6 metabolism: 7, 6
- CoA synthesis: 7, 5
- Alanine and aspartate metabolism: 7, 11
- Heme synthesis: 7, 1
- Lysine metabolism: 7, 4
- Pyrimidine catabolism: 7, 3
- Galactose metabolism: 7, 11
- Urea cycle: 6, 3
- Tryptophan metabolism: 6, 5
- Vitamin B2 metabolism: 5, 4
- Glutamate metabolism: 5, 6
- Purine catabolism: 4, 6
- Propanoate metabolism: 4, 8
- Pentose and glucuronate interconversions: 4, 4
- Nucleotide salvage pathway: 4, 3
- Glutathione metabolism: 4, 3
- Inositol phosphate metabolism: 4, 2
- Beta-alanine metabolism: 3, 1
- Reactions with no subsystem: 3, 6
- Cholesterol metabolism: 3, 1
- Glyoxylate and dicarboxylate metabolism: 3, 3
- Tyrosine metabolism: 3, 9
- Unassigned: 3, 2
- Aminobenzoate degradation: 2, 2
- Butanoate metabolism: 2, 3
- Fatty acid oxidation: 2, 0
- tRNA Charging: 2, 1
- Biotin metabolism: 1, 1
- Benzoate degradation: 1, 2
- Lipopolysaccharide biosynthesis: 1, 1
- Tetrahydrobiopterin metabolism: 1, 1
- Miscellaneous: 1, 1
- Oxidative phosphorylation: 1, 1
- Lipoate metabolism: 1, 1
- Nucleotide sugar metabolism: 1, 2
- ROS detoxification: 1, 1
- Others: 1, 1
- Sulfur metabolism: 1, 1